Cardiolipin Biosynthesis CL(18:2(9Z,12Z)/18:1(9Z)/22:6(4Z,7Z,10Z,13Z,16Z,19Z)/22:6(4Z,7Z,10Z,13Z,16Z,19Z)) (SMP0071804, PW072820)

Organism: Mus musculus
Category: Metabolite Pathway / Metabolic
Propagated by homology from SMP0029391

Reactions:
1. NADH + Dihydroxyacetone phosphate + Hydrogen Ion => NAD + Glycerol 3-phosphate; enzyme: Glycerol-3-phosphate dehydrogenase [NAD(+)], cytoplasmic (Gpd1)
2. Linoleoyl-CoA + Glycerol 3-phosphate => Coenzyme A + LPA(18:2(9Z,12Z)/0:0); enzyme: Glycerol-3-phosphate acyltransferase 1, mitochondrial (Gpam)
3. Oleoyl-CoA + LPA(18:2(9Z,12Z)/0:0) => Coenzyme A + PA(18:2(9Z,12Z)/18:1(9Z)); enzyme: 1-acyl-sn-glycerol-3-phosphate acyltransferase epsilon (Agpat5)
4. Transport: PA(18:2(9Z,12Z)/18:1(9Z)) [Mitochondrial Outer Membrane] => PA(18:2(9Z,12Z)/18:1(9Z)) [Mitochondrial Inner Membrane]
5. Cytidine triphosphate + PA(18:2(9Z,12Z)/18:1(9Z)) => CDP-DG(18:2(9Z,12Z)/18:1(9Z)) + Pyrophosphate; enzyme: Phosphatidate cytidylyltransferase 2 (Cds2); EC 2.7.7.41
6. CDP-DG(18:2(9Z,12Z)/18:1(9Z)) + Glycerol 3-phosphate => Cytidine monophosphate + PGP(18:2(9Z,12Z)/18:1(9Z)); enzyme: CDP-diacylglycerol--glycerol-3-phosphate 3-phosphatidyltransferase, mitochondrial (Pgs1); EC 2.7.8.5
7. Water + PGP(18:2(9Z,12Z)/18:1(9Z)) => PG(18:2(9Z,12Z)/18:1(9Z)) + Phosphate; enzyme: Phosphatidylglycerophosphatase and protein-tyrosine phosphatase 1 (Ptpmt1)
8. PG(18:2(9Z,12Z)/18:1(9Z)) + CDP-DG(22:6(4Z,7Z,10Z,13Z,16Z,19Z)/22:6(4Z,7Z,10Z,13Z,16Z,19Z)) => Cytidine monophosphate + CL(18:2(9Z,12Z)/18:1(9Z)/22:6(4Z,7Z,10Z,13Z,16Z,19Z)/22:6(4Z,7Z,10Z,13Z,16Z,19Z)); enzyme: Cardiolipin synthase (CMP-forming) (Crls1)

Linked pathways:
Glycolysis via Dihydroxyacetone phosphate

Proteins:
Glycerol-3-phosphate acyltransferase 1, mitochondrial (Gpam, Q61586); Phosphatidylglycerophosphatase and protein-tyrosine phosphatase 1 (Ptpmt1, Q66GT5); CDP-diacylglycerol--glycerol-3-phosphate 3-phosphatidyltransferase, mitochondrial (Pgs1, Q8BHF7); Phosphatidate cytidylyltransferase 2 (Cds2, Q99L43); 1-acyl-sn-glycerol-3-phosphate acyltransferase epsilon (Agpat5, Q9D1E8); Cardiolipin synthase (CMP-forming) (Crls1, Q80ZM8); Glycerol-3-phosphate dehydrogenase [NAD(+)], cytoplasmic (Gpd1, P13707)

Metabolites:
CDP-DG(18:2(9Z,12Z)/18:1(9Z)); CDP-DG(22:6(4Z,7Z,10Z,13Z,16Z,19Z)/22:6(4Z,7Z,10Z,13Z,16Z,19Z)); CL(18:2(9Z,12Z)/18:1(9Z)/22:6(4Z,7Z,10Z,13Z,16Z,19Z)/22:6(4Z,7Z,10Z,13Z,16Z,19Z)); Coenzyme A; Cytidine monophosphate; Cytidine triphosphate; Dihydroxyacetone phosphate; Glycerol 3-phosphate; Hydrogen Ion; LPA(18:2(9Z,12Z)/0:0); Linoleoyl-CoA; NAD; NADH; Oleoyl-CoA; PA(18:2(9Z,12Z)/18:1(9Z)); PG(18:2(9Z,12Z)/18:1(9Z)); PGP(18:2(9Z,12Z)/18:1(9Z)); Phosphate; Pyrophosphate; Water

Description:
Cardiolipin (CL) is an important component of the inner mitochondrial membrane where it constitutes about 20% of the total lipid composition. It is essential for the optimal function of numerous enzymes that are involved in mitochondrial energy metabolism (Wikipedia). Cardiolipin biosynthesis occurs mainly in the mitochondria, but there also exists an alternative synthesis route for CDP-diacylglycerol that takes place in the endoplasmic reticulum. This second route may supplement this pathway. All membrane-localized enzymes are coloured dark green in the image. First, dihydroxyacetone phosphate (or glycerone phosphate) from glycolysis is used by the cytosolic enzyme glycerol-3-phosphate dehydrogenase [NAD(+)] to synthesize sn-glycerol 3-phosphate. Second, the mitochondrial outer membrane enzyme glycerol-3-phosphate acyltransferase esterifies an acyl-group to the sn-1 position of sn-glycerol 3-phosphate to form 1-acyl-sn-glycerol 3-phosphate (lysophosphatidic acid or LPA). Third, the enzyme 1-acyl-sn-glycerol-3-phosphate acyltransferase converts LPA into phosphatidic acid (PA or 1,2-diacyl-sn-glycerol 3-phosphate) by esterifying an acyl-group to the sn-2 position of the glycerol backbone. PA is then transferred to the inner mitochondrial membrane to continue cardiolipin synthesis. Fourth, magnesium-dependent phosphatidate cytidylyltransferase catalyzes the conversion of PA into CDP-diacylglycerol. Fifth, CDP-diacylglycerol--glycerol-3-phosphate 3-phosphatidyltransferase synthesizes phosphatidylglycerophosphate (PGP). Sixth, phosphatidylglycerophosphatase and protein-tyrosine phosphatase dephosphorylates PGP to form phosphatidylglycerol (PG). Last, cardiolipin synthase catalyzes the synthesis of cardiolipin by transferring a phosphatidyl group from a second CDP-diacylglycerol to PG. It requires a divalent metal cation cofactor.

References:
PMID 22409430